A KEGG organism pathway
Organism: Monosiga brevicollis (Eukaryotes > Protists > other Opisthokonta > Choanoflagellates) (part 2 of 8)
The steps and any description are KEGG's general ones. This genome's genes are matched to them by orthology.

## Reaction sequence 10
(5) Shikimate <=> Shikimate 3-phosphate. ATP + Shikimate <=> ADP + Shikimate 3-phosphate (R02412, EC 2.7.1.71). Catalysed by pentafunctional AROM polypeptide: MONBRDRAFT_32780.
(6) Shikimate 3-phosphate <=> 5-O-(1-Carboxyvinyl)-3-phosphoshikimate. Phosphoenolpyruvate + Shikimate 3-phosphate <=> Orthophosphate + 5-O-(1-Carboxyvinyl)-3-phosphoshikimate (R03460, EC 2.5.1.19). Catalysed by pentafunctional AROM polypeptide: MONBRDRAFT_32780.
(7) 5-O-(1-Carboxyvinyl)-3-phosphoshikimate <=> Chorismate. 5-O-(1-Carboxyvinyl)-3-phosphoshikimate <=> Chorismate + Orthophosphate (R01714, EC 4.2.3.5). Catalysed by chorismate synthase: MONBRDRAFT_32779.

## Reaction sequence 11
(1) 2-Oxoglutarate + Enzyme N6-(lipoyl)lysine => [Dihydrolipoyllysine-residue succinyltransferase] S-succinyldihydrolipoyllysine. 2-Oxoglutarate + Thiamin diphosphate <=> 3-Carboxy-1-hydroxypropyl-ThPP + CO2 (R00621, EC 1.2.4.2). Catalysed by 2-oxoglutarate dehydrogenase E1 component: MONBRDRAFT_39301. Then: 3-Carboxy-1-hydroxypropyl-ThPP + Enzyme N6-(lipoyl)lysine <=> [Dihydrolipoyllysine-residue succinyltransferase] S-succinyldihydrolipoyllysine + Thiamin diphosphate (R03316, EC 1.2.4.2). Catalysed by 2-oxoglutarate dehydrogenase E1 component: MONBRDRAFT_39301. Alternatively: 2-Oxoglutarate + Enzyme N6-(lipoyl)lysine <=> [Dihydrolipoyllysine-residue succinyltransferase] S-succinyldihydrolipoyllysine + CO2 (R01700, EC 1.2.4.2). Catalysed by 2-oxoglutarate dehydrogenase E1 component: MONBRDRAFT_39301.
(2) [Dihydrolipoyllysine-residue succinyltransferase] S-succinyldihydrolipoyllysine => Succinyl-CoA + Enzyme N6-(dihydrolipoyl)lysine. Succinyl-CoA + Enzyme N6-(dihydrolipoyl)lysine <=> CoA + [Dihydrolipoyllysine-residue succinyltransferase] S-succinyldihydrolipoyllysine (R02570, EC 2.3.1.61). Catalysed by 2-oxoglutarate dehydrogenase E2 component (dihydrolipoamide succinyltransferase): MONBRDRAFT_21129.
(3) Enzyme N6-(dihydrolipoyl)lysine <=> Enzyme N6-(lipoyl)lysine. Reaction R07618 (MONBRDRAFT_38992), as in step 4 of reaction sequence 5.
(4) Succinyl-CoA <=> Succinate. GTP + Succinate + CoA <=> GDP + Orthophosphate + Succinyl-CoA (R00432, EC 6.2.1.4). Catalysed by succinyl-CoA synthetase alpha subunit: MONBRDRAFT_16401; succinyl-CoA synthetase beta subunit: MONBRDRAFT_20070, MONBRDRAFT_21309. Alternatively: ITP + Succinate + CoA <=> IDP + Orthophosphate + Succinyl-CoA (R00727, EC 6.2.1.4). Catalysed by succinyl-CoA synthetase alpha subunit: MONBRDRAFT_16401; succinyl-CoA synthetase beta subunit: MONBRDRAFT_20070, MONBRDRAFT_21309.
(5) Succinate <=> Fumarate. Quinone + Succinate <=> Hydroquinone + Fumarate (R02164, EC 1.3.5.1). Catalysed by succinate dehydrogenase (ubiquinone) flavoprotein subunit: MONBRDRAFT_33571; succinate dehydrogenase (ubiquinone) iron-sulfur subunit: MONBRDRAFT_33413; succinate dehydrogenase (ubiquinone) cytochrome b560 subunit: MONBRDRAFT_36951; succinate dehydrogenase (ubiquinone) membrane anchor subunit: MONBRDRAFT_32293.
(6) Fumarate <=> (S)-Malate. (S)-Malate <=> Fumarate + H2O (R01082, EC 4.2.1.2). Catalysed by fumarate hydratase, class I: MONBRDRAFT_37063; fumarate hydratase, class II: MONBRDRAFT_9875.
(7) (S)-Malate <=> Oxaloacetate. (S)-Malate + NAD+ <=> Oxaloacetate + NADH + H+ (R00342, EC 1.1.1.37). Catalysed by malate dehydrogenase: MONBRDRAFT_15806, MONBRDRAFT_39154; malate dehydrogenase: MONBRDRAFT_38523.

## Reaction sequence 12
(1) IMP <=> Xanthosine 5'-phosphate. IMP + NAD+ + H2O <=> Xanthosine 5'-phosphate + NADH + H+ (R01130, EC 1.1.1.205). Catalysed by IMP dehydrogenase: MONBRDRAFT_38942.
(2) Xanthosine 5'-phosphate <=> GMP. ATP + Xanthosine 5'-phosphate + Ammonia <=> AMP + Diphosphate + GMP (R01230, EC 6.3.5.2). Catalysed by GMP synthase (glutamine-hydrolysing): MONBRDRAFT_33449. Alternatively: ATP + Xanthosine 5'-phosphate + L-Glutamine + H2O <=> AMP + Diphosphate + GMP + L-Glutamate (R01231, EC 6.3.5.2). Catalysed by GMP synthase (glutamine-hydrolysing): MONBRDRAFT_33449.
(3) GMP <=> GDP. ATP + GMP <=> ADP + GDP (R00332, EC 2.7.4.8). Catalysed by guanylate kinase: MONBRDRAFT_16555, MONBRDRAFT_33796.
(4) GDP <=> GTP. ATP + GDP <=> ADP + GTP (R00330, EC 2.7.4.6). Catalysed by nucleoside-diphosphate kinase: MONBRDRAFT_15435, MONBRDRAFT_19073.

## Reaction sequence 13
(1) UMP <=> UDP. ATP + UMP <=> ADP + UDP (R00158, EC 2.7.4.14). Catalysed by UMP-CMP kinase: MONBRDRAFT_19069, MONBRDRAFT_29132; UMP-CMP kinase 2, mitochondrial: MONBRDRAFT_8333.
(2) UDP <=> UTP. ATP + UDP <=> ADP + UTP (R00156, EC 2.7.4.6). Catalysed by nucleoside-diphosphate kinase: MONBRDRAFT_15435, MONBRDRAFT_19073.
(3) UTP <=> CTP. ATP + UTP + Ammonia <=> ADP + Orthophosphate + CTP (R00571, EC 6.3.4.2). Catalysed by CTP synthase: MONBRDRAFT_14740. Alternatively: ATP + UTP + L-Glutamine + H2O <=> ADP + Orthophosphate + CTP + L-Glutamate (R00573, EC 6.3.4.2). Catalysed by CTP synthase: MONBRDRAFT_14740.
(4) CTP <=> CDP. ATP + CDP <=> ADP + CTP (R00570, EC 2.7.4.6). Catalysed by nucleoside-diphosphate kinase: MONBRDRAFT_15435, MONBRDRAFT_19073.

## Reaction sequence 14
(1) Tetrahydrofolate <=> 5,10-Methylenetetrahydrofolate. 5,10-Methylenetetrahydrofolate + Glycine + H2O <=> Tetrahydrofolate + L-Serine (R00945, EC 2.1.2.1). Catalysed by glycine hydroxymethyltransferase: MONBRDRAFT_11208.
(2) 5,10-Methylenetetrahydrofolate <=> 5,10-Methenyltetrahydrofolate. 5,10-Methylenetetrahydrofolate + NADP+ <=> 5,10-Methenyltetrahydrofolate + NADPH (R01220, EC 1.5.1.5). Catalysed by methylenetetrahydrofolate dehydrogenase (NADP+) / methenyltetrahydrofolate cyclohydrolase / formyltetrahydrofolate synthetase: MONBRDRAFT_7587. Alternatively: 5,10-Methylenetetrahydrofolate + NAD+ <=> 5,10-Methenyltetrahydrofolate + NADH (R01218, EC 1.5.1.15). Catalysed by methylenetetrahydrofolate dehydrogenase (NAD+): MONBRDRAFT_25962.
(3) 5,10-Methenyltetrahydrofolate <=> 10-Formyltetrahydrofolate. 5,10-Methenyltetrahydrofolate + H2O <=> 10-Formyltetrahydrofolate + H+ (R01655, EC 3.5.4.9). Catalysed by methylenetetrahydrofolate dehydrogenase (NADP+) / methenyltetrahydrofolate cyclohydrolase / formyltetrahydrofolate synthetase: MONBRDRAFT_7587.
(4) 10-Formyltetrahydrofolate <=> Tetrahydrofolate. Tetrahydrofolate + Formate + ATP <=> ADP + Orthophosphate + 10-Formyltetrahydrofolate (R00943, EC 6.3.4.3). Catalysed by methylenetetrahydrofolate dehydrogenase (NADP+) / methenyltetrahydrofolate cyclohydrolase / formyltetrahydrofolate synthetase: MONBRDRAFT_7587.

## Reaction sequence 15
(1) L-Tyrosine <=> 3-(4-Hydroxyphenyl)pyruvate. L-Tyrosine + 2-Oxoglutarate <=> 3-(4-Hydroxyphenyl)pyruvate + L-Glutamate (R00734, EC 2.6.1.1, 2.6.1.5, 2.6.1.9). Catalysed by tyrosine aminotransferase: MONBRDRAFT_23830; histidinol-phosphate aminotransferase: MONBRDRAFT_39309; aspartate aminotransferase, mitochondrial: MONBRDRAFT_21358, MONBRDRAFT_32367.
(2) 3-(4-Hydroxyphenyl)pyruvate <=> Homogentisate. 3-(4-Hydroxyphenyl)pyruvate + Oxygen <=> Homogentisate + CO2 (R02521, EC 1.13.11.27). Catalysed by 4-hydroxyphenylpyruvate dioxygenase: MONBRDRAFT_32271.
(3) Homogentisate <=> 4-Maleylacetoacetate. Homogentisate + Oxygen <=> 4-Maleylacetoacetate (R02519, EC 1.13.11.5). Catalysed by homogentisate 1,2-dioxygenase: MONBRDRAFT_33614.
(4) 4-Maleylacetoacetate <=> 4-Fumarylacetoacetate (R03181, EC 5.2.1.2). Catalysed by maleylacetoacetate isomerase: MONBRDRAFT_21180.
(5) 4-Fumarylacetoacetate <=> Acetoacetate + Fumarate. Acetoacetate + Fumarate <=> 4-Fumarylacetoacetate + H2O (R01364, EC 3.7.1.2). Catalysed by fumarylacetoacetase: MONBRDRAFT_34985.

## Reaction sequence 16
(1) beta-D-Glucose 6-phosphate <=> D-Glucono-1,5-lactone 6-phosphate. beta-D-Glucose 6-phosphate + NADP+ <=> D-Glucono-1,5-lactone 6-phosphate + NADPH + H+ (R02736, EC 1.1.1.363, 1.1.1.49). Catalysed by glucose-6-phosphate 1-dehydrogenase: MONBRDRAFT_32291. Alternatively: beta-D-Glucose 6-phosphate + NAD+ <=> D-Glucono-1,5-lactone 6-phosphate + NADH + H+ (R10907, EC 1.1.1.363). Catalysed by glucose-6-phosphate 1-dehydrogenase: MONBRDRAFT_32291.
(2) D-Glucono-1,5-lactone 6-phosphate <=> 6-Phospho-D-gluconate. D-Glucono-1,5-lactone 6-phosphate + H2O <=> 6-Phospho-D-gluconate (R02035, EC 3.1.1.31). Catalysed by 6-phosphogluconolactonase: MONBRDRAFT_36917.
(3) 6-Phospho-D-gluconate <=> D-Ribulose 5-phosphate. 6-Phospho-D-gluconate + NADP+ <=> D-Ribulose 5-phosphate + CO2 + NADPH + H+ (R01528, EC 1.1.1.44). Catalysed by 6-phosphogluconate dehydrogenase: MONBRDRAFT_20098. Alternatively: 6-Phospho-D-gluconate + NAD+ <=> D-Ribulose 5-phosphate + CO2 + NADH + H+ (R10221, EC 1.1.1.343). Catalysed by 6-phosphogluconate dehydrogenase: MONBRDRAFT_20098.

## Reaction sequence 17
(1) 1-Phosphatidyl-D-myo-inositol <=> 1-Phosphatidyl-1D-myo-inositol 4-phosphate. ATP + 1-Phosphatidyl-D-myo-inositol <=> ADP + 1-Phosphatidyl-1D-myo-inositol 4-phosphate (R03361, EC 2.7.1.67). Catalysed by phosphatidylinositol 4-kinase A: MONBRDRAFT_169; phosphatidylinositol 4-kinase type 2: MONBRDRAFT_1112; phosphatidylinositol 4-kinase B: MONBRDRAFT_34568.
(2) 1-Phosphatidyl-1D-myo-inositol 4-phosphate <=> 1-Phosphatidyl-D-myo-inositol 4,5-bisphosphate. ATP + 1-Phosphatidyl-1D-myo-inositol 4-phosphate <=> ADP + 1-Phosphatidyl-D-myo-inositol 4,5-bisphosphate (R03469, EC 2.7.1.68). Catalysed by 1-phosphatidylinositol-4-phosphate 5-kinase: MONBRDRAFT_25486, MONBRDRAFT_32628, MONBRDRAFT_36298.
(3) 1-Phosphatidyl-D-myo-inositol 4,5-bisphosphate <=> D-myo-Inositol 1,4,5-trisphosphate. 1-Phosphatidyl-D-myo-inositol 4,5-bisphosphate + H2O <=> D-myo-Inositol 1,4,5-trisphosphate + 1,2-Diacyl-sn-glycerol (R03435, EC 3.1.4.11). Catalysed by phosphatidylinositol phospholipase C, gamma-1: MONBRDRAFT_23046; phosphatidylinositol phospholipase C, delta: MONBRDRAFT_21166, MONBRDRAFT_34469; phosphatidylinositol phospholipase C, beta: MONBRDRAFT_34640.
(4) D-myo-Inositol 1,4,5-trisphosphate <=> 1D-myo-Inositol 1,3,4,5-tetrakisphosphate. ATP + D-myo-Inositol 1,4,5-trisphosphate <=> ADP + 1D-myo-Inositol 1,3,4,5-tetrakisphosphate (R03433, EC 2.7.1.127). Catalysed by 1D-myo-inositol-triphosphate 3-kinase: MONBRDRAFT_24063, MONBRDRAFT_27968, MONBRDRAFT_30714.

## Reaction sequence 18
(1) [Protein]-L-serine <=> (Xyl)1 (Ser)1. UDP-D-xylose + [Protein]-L-serine <=> UDP + G00154 (R05925, EC 2.4.2.26). Catalysed by protein xylosyltransferase: MONBRDRAFT_30261.
(2) (Xyl)1 (Ser)1 <=> (Gal)1 (Xyl)1 (Ser)1. UDP-D-galactose + G00154 <=> UDP + G00155 (R05926, EC 2.4.1.133). Catalysed by xylosylprotein 4-beta-galactosyltransferase: MONBRDRAFT_33681.
(3) (Gal)1 (Xyl)1 (Ser)1 <=> (Gal)2 (Xyl)1 (Ser)1. UDP-D-galactose + G00155 <=> UDP + G00156 (R05927, EC 2.4.1.134). Catalysed by galactosylxylosylprotein 3-beta-galactosyltransferase: MONBRDRAFT_23896.
(4) (Gal)2 (Xyl)1 (Ser)1 <=> (Gal)2 (GlcA)1 (Xyl)1 (Ser)1. UDP-D-glucuronate + G00156 <=> UDP + G00157 (R05928, EC 2.4.1.135). Catalysed by galactosylgalactosylxylosylprotein 3-beta-glucuronosyltransferase 3: MONBRDRAFT_16483, MONBRDRAFT_27343.

## Reaction sequence 19
(1) D-Fructose 6-phosphate <=> D-Glucosamine 6-phosphate. L-Glutamine + D-Fructose 6-phosphate <=> L-Glutamate + D-Glucosamine 6-phosphate (R00768, EC 2.6.1.16). Catalysed by glutamine---fructose-6-phosphate transaminase (isomerizing): MONBRDRAFT_20634.
(2) D-Glucosamine 6-phosphate <=> N-Acetyl-D-glucosamine 6-phosphate. Acetyl-CoA + D-Glucosamine 6-phosphate <=> CoA + N-Acetyl-D-glucosamine 6-phosphate (R02058, EC 2.3.1.4). Catalysed by glucosamine-phosphate N-acetyltransferase: MONBRDRAFT_27826.
(3) N-Acetyl-D-glucosamine 6-phosphate <=> N-Acetyl-alpha-D-glucosamine 1-phosphate (R08193, EC 5.4.2.3). Catalysed by phosphoacetylglucosamine mutase: MONBRDRAFT_33106.
(4) N-Acetyl-alpha-D-glucosamine 1-phosphate <=> UDP-N-acetyl-alpha-D-glucosamine. UTP + N-Acetyl-alpha-D-glucosamine 1-phosphate <=> Diphosphate + UDP-N-acetyl-alpha-D-glucosamine (R00416, EC 2.7.7.23). Catalysed by UDP-N-acetylglucosamine/UDP-N-acetylgalactosamine diphosphorylase: MONBRDRAFT_37533.

## Reaction sequence 20
(1) L-Ornithine <=> L-Glutamate 5-semialdehyde. L-Ornithine + 2-Oxoglutarate <=> L-Glutamate 5-semialdehyde + L-Glutamate (R00667, EC 2.6.1.13). Catalysed by ornithine--oxo-acid transaminase: MONBRDRAFT_38602.
(2) L-Glutamate 5-semialdehyde <=> (S)-1-Pyrroline-5-carboxylate. L-Glutamate 5-semialdehyde <=> (S)-1-Pyrroline-5-carboxylate + H2O (R03314). Non-enzymatic.
(3) (S)-1-Pyrroline-5-carboxylate <=> L-Proline. L-Proline + NAD+ <=> (S)-1-Pyrroline-5-carboxylate + NADH + H+ (R01248, EC 1.5.1.2). Catalysed by pyrroline-5-carboxylate reductase: MONBRDRAFT_10696, MONBRDRAFT_27275. Alternatively: L-Proline + NADP+ <=> (S)-1-Pyrroline-5-carboxylate + NADPH + H+ (R01251, EC 1.5.1.2). Catalysed by pyrroline-5-carboxylate reductase: MONBRDRAFT_10696, MONBRDRAFT_27275.
(4) L-Proline <=> (S)-1-Pyrroline-5-carboxylate. L-Proline + Quinone <=> (S)-1-Pyrroline-5-carboxylate + Hydroquinone (R01253, EC 1.5.5.2). Catalysed by proline dehydrogenase: MONBRDRAFT_14774.

## Reaction sequence 21
(1) 3-Phospho-D-glycerate <=> 3-Phosphonooxypyruvate. 3-Phospho-D-glycerate + NAD+ <=> 3-Phosphonooxypyruvate + NADH + H+ (R01513, EC 1.1.1.95). Catalysed by D-3-phosphoglycerate dehydrogenase / 2-oxoglutarate reductase: MONBRDRAFT_37889.
(2) 3-Phosphonooxypyruvate <=> O-Phospho-L-serine. O-Phospho-L-serine + 2-Oxoglutarate <=> 3-Phosphonooxypyruvate + L-Glutamate (R04173, EC 2.6.1.52). Catalysed by phosphoserine aminotransferase: MONBRDRAFT_18531.
(3) O-Phospho-L-serine <=> L-Serine. O-Phospho-L-serine + H2O <=> L-Serine + Orthophosphate (R00582, EC 3.1.3.3). Catalysed by phosphoserine phosphatase: MONBRDRAFT_16456.

## Reaction sequence 22
(1) Dimethylallyl diphosphate + Isopentenyl diphosphate <=> Geranyl diphosphate. Dimethylallyl diphosphate + Isopentenyl diphosphate <=> Diphosphate + Geranyl diphosphate (R01658, EC 2.5.1.1). Catalysed by farnesyl diphosphate synthase: MONBRDRAFT_6210; geranylgeranyl diphosphate synthase, type III: MONBRDRAFT_15620, MONBRDRAFT_35977.
(2) Geranyl diphosphate + Isopentenyl diphosphate <=> trans,trans-Farnesyl diphosphate. Geranyl diphosphate + Isopentenyl diphosphate <=> Diphosphate + trans,trans-Farnesyl diphosphate (R02003, EC 2.5.1.10). Catalysed by farnesyl diphosphate synthase: MONBRDRAFT_6210; geranylgeranyl diphosphate synthase, type III: MONBRDRAFT_15620, MONBRDRAFT_35977.
(3) trans,trans-Farnesyl diphosphate + Isopentenyl diphosphate <=> Geranylgeranyl diphosphate. trans,trans-Farnesyl diphosphate + Isopentenyl diphosphate <=> Diphosphate + Geranylgeranyl diphosphate (R02061, EC 2.5.1.29). Catalysed by geranylgeranyl diphosphate synthase, type III: MONBRDRAFT_15620, MONBRDRAFT_35977.

## Reaction sequence 23
(1) L-Glutamate <=> L-Glutamyl 5-phosphate. ATP + L-Glutamate <=> ADP + L-Glutamyl 5-phosphate (R00239, EC 2.7.2.11). Catalysed by delta-1-pyrroline-5-carboxylate synthetase: MONBRDRAFT_19302.
(2) L-Glutamyl 5-phosphate <=> L-Glutamate 5-semialdehyde. L-Glutamate 5-semialdehyde + Orthophosphate + NADP+ <=> L-Glutamyl 5-phosphate + NADPH + H+ (R03313, EC 1.2.1.41). Catalysed by delta-1-pyrroline-5-carboxylate synthetase: MONBRDRAFT_19302.
(3) L-Glutamate 5-semialdehyde <=> (S)-1-Pyrroline-5-carboxylate. L-Glutamate 5-semialdehyde <=> (S)-1-Pyrroline-5-carboxylate + H2O (R03314). Non-enzymatic.
(4) (S)-1-Pyrroline-5-carboxylate <=> L-Proline. Reaction R01251 (MONBRDRAFT_10696, MONBRDRAFT_27275), as in step 3 of reaction sequence 20.

## Reaction sequence 24
(1) Triacylglycerol <=> 1,2-Diacyl-sn-glycerol. Triacylglycerol + H2O <=> 1,2-Diacyl-sn-glycerol + Fatty acid (R02250, EC 3.1.1.3). Catalysed by TAG lipase / steryl ester hydrolase / phospholipase A2 / LPA acyltransferase: MONBRDRAFT_31257; TAG lipase / lysophosphatidylethanolamine acyltransferase: MONBRDRAFT_1048.
(2) 1,2-Diacyl-sn-glycerol <=> 1-Acylglycerol. 1,2-Diacyl-sn-glycerol + H2O <=> 1-Acylglycerol + Fatty acid (R02687, EC 3.1.1.3). Catalysed by TAG lipase / steryl ester hydrolase / phospholipase A2 / LPA acyltransferase: MONBRDRAFT_31257; TAG lipase / lysophosphatidylethanolamine acyltransferase: MONBRDRAFT_1048.
(3) 1-Acylglycerol <=> Glycerol. 1-Acylglycerol + H2O <=> Glycerol + Fatty acid (R01351, EC 3.1.1.23). Catalysed by acylglycerol lipase: MONBRDRAFT_24306.

## Reaction sequence 25
(1) Propanoyl-CoA <=> (S)-Methylmalonyl-CoA. ATP + Propanoyl-CoA + HCO3- <=> ADP + Orthophosphate + (S)-Methylmalonyl-CoA (R01859, EC 6.4.1.3). Catalysed by propionyl-CoA carboxylase alpha subunit: MONBRDRAFT_17922; propionyl-CoA carboxylase beta subunit: MONBRDRAFT_37408.
(2) (S)-Methylmalonyl-CoA <=> (R)-Methylmalonyl-CoA. (R)-Methylmalonyl-CoA <=> (S)-Methylmalonyl-CoA (R02765, EC 5.1.99.1). Catalysed by methylmalonyl-CoA/ethylmalonyl-CoA epimerase: MONBRDRAFT_14532.
(3) (R)-Methylmalonyl-CoA <=> Succinyl-CoA (R00833, EC 5.4.99.2). Catalysed by methylmalonyl-CoA mutase: MONBRDRAFT_34490.

## Reaction sequence 26
(1) alpha-D-Glucose <=> alpha-D-Glucose 6-phosphate. Reaction R01786 (MONBRDRAFT_34533), as in step 1 of reaction sequence 4.
(2) alpha-D-Glucose 6-phosphate <=> D-Glucose 1-phosphate. D-Glucose 1-phosphate <=> alpha-D-Glucose 6-phosphate (R00959, EC 5.4.2.2). Catalysed by phosphoglucomutase: MONBRDRAFT_34982, MONBRDRAFT_36937.
(3) D-Glucose 1-phosphate <=> UDP-glucose. UTP + D-Glucose 1-phosphate <=> Diphosphate + UDP-glucose (R00289, EC 2.7.7.9). Catalysed by UTP--glucose-1-phosphate uridylyltransferase: MONBRDRAFT_38883.

## Reaction sequence 27
(1) Choline <=> Betaine aldehyde. Choline + Acceptor <=> Betaine aldehyde + Reduced acceptor (R01025, EC 1.1.99.1). Catalysed by choline dehydrogenase: MONBRDRAFT_34269.
(2) Betaine aldehyde <=> Betaine. Betaine aldehyde + NAD+ + H2O <=> Betaine + NADH + 2 H+ (R02565, EC 1.2.1.8). Catalysed by aldehyde dehydrogenase family 7 member A1: MONBRDRAFT_37970. Alternatively: Betaine aldehyde + NADP+ + H2O <=> Betaine + NADPH + 2 H+ (R02566, EC 1.2.1.8). Catalysed by aldehyde dehydrogenase family 7 member A1: MONBRDRAFT_37970.

## Reaction sequence 28
(1) sn-Glycerol 3-phosphate <=> 1-Acyl-sn-glycerol 3-phosphate. sn-Glycerol 3-phosphate + Acyl-CoA <=> 1-Acyl-sn-glycerol 3-phosphate + CoA (R00851, EC 2.3.1.15). Catalysed by glycerol-3-phosphate O-acyltransferase 3/4: MONBRDRAFT_29885; glycerol-3-phosphate O-acyltransferase / dihydroxyacetone phosphate acyltransferase: MONBRDRAFT_14444.
(2) 1-Acyl-sn-glycerol 3-phosphate <=> Phosphatidate. Phosphatidate + CoA <=> 1-Acyl-sn-glycerol 3-phosphate + Acyl-CoA (R02241, EC 2.3.1.51). Catalysed by lysocardiolipin and lysophospholipid acyltransferase: MONBRDRAFT_37759; lysophosphatidic acid acyltransferase / lysophosphatidylinositol acyltransferase: MONBRDRAFT_32290; TAG lipase / steryl ester hydrolase / phospholipase A2 / LPA acyltransferase: MONBRDRAFT_31257; lysophosphatidiate acyltransferase: MONBRDRAFT_10933, MONBRDRAFT_29236.
(3) Phosphatidate <=> 1,2-Diacyl-sn-glycerol. Phosphatidate + H2O <=> 1,2-Diacyl-sn-glycerol + Orthophosphate (R02239, EC 3.1.3.4). Catalysed by diacylglycerol diphosphate phosphatase / phosphatidate phosphatase: MONBRDRAFT_28266.
(4) 1,2-Diacyl-sn-glycerol <=> Triacylglycerol. Triacylglycerol + CoA <=> 1,2-Diacyl-sn-glycerol + Acyl-CoA (R02251, EC 2.3.1.20). Catalysed by diacylglycerol O-acyltransferase 1: MONBRDRAFT_20830.

## Reaction sequence 29
(1) Phosphatidylethanolamine <=> Phosphatidyl-N-methylethanolamine. S-Adenosyl-L-methionine + Phosphatidylethanolamine <=> S-Adenosyl-L-homocysteine + Phosphatidyl-N-methylethanolamine (R02056, EC 2.1.1.17). Catalysed by phosphatidylethanolamine/phosphatidyl-N-methylethanolamine N-methyltransferase: MONBRDRAFT_33076.
(2) Phosphatidyl-N-methylethanolamine <=> Phosphatidyl-N-dimethylethanolamine. S-Adenosyl-L-methionine + Phosphatidyl-N-methylethanolamine <=> S-Adenosyl-L-homocysteine + Phosphatidyl-N-dimethylethanolamine (R03424, EC 2.1.1.71). Catalysed by phosphatidylethanolamine/phosphatidyl-N-methylethanolamine N-methyltransferase: MONBRDRAFT_33076.
(3) Phosphatidyl-N-dimethylethanolamine <=> Phosphatidylcholine. S-Adenosyl-L-methionine + Phosphatidyl-N-dimethylethanolamine <=> S-Adenosyl-L-homocysteine + Phosphatidylcholine (R01320, EC 2.1.1.71). Catalysed by phosphatidylethanolamine/phosphatidyl-N-methylethanolamine N-methyltransferase: MONBRDRAFT_33076.

## Reaction sequence 30 (genes listed for only part of it)
(1) D-Glucose 1-phosphate <=> UDP-glucose. Reaction R00289 (MONBRDRAFT_38883), as in step 3 of reaction sequence 26.
(2) UDP-glucose <=> Amylose. UDP-glucose + Amylose <=> UDP + Amylose (R00292, EC 2.4.1.11). Catalysed by glycogen synthase: MONBRDRAFT_39385; glycogenin: MONBRDRAFT_1946.
(3) From the substrate of step 1: D-Glucose 1-phosphate <=> ADP-glucose. Reaction R00948. No gene is listed for this step.
(4) ADP-glucose <=> Amylose. Reaction R02421. No gene is listed for this step.
(5) Amylose <=> Starch (R02110, EC 2.4.1.18). Catalysed by 1,4-alpha-glucan branching enzyme: MONBRDRAFT_17492.

## Reaction sequence 31
(1) D-Fructose 6-phosphate <=> D-Mannose 6-phosphate. D-Mannose 6-phosphate <=> D-Fructose 6-phosphate (R00772, EC 5.3.1.8). Catalysed by mannose-6-phosphate isomerase: MONBRDRAFT_38716.
(2) D-Mannose 6-phosphate <=> D-Mannose 1-phosphate (R01818, EC 5.4.2.8). Catalysed by phosphomannomutase: MONBRDRAFT_20131.
(3) D-Mannose 1-phosphate <=> GDP-mannose. GTP + D-Mannose 1-phosphate <=> Diphosphate + GDP-mannose (R00885, EC 2.7.7.13). Catalysed by mannose-1-phosphate guanylyltransferase: MONBRDRAFT_12046, MONBRDRAFT_33433.

## Reaction sequence 32
(1) L-Arginine <=> L-Ornithine. L-Arginine + H2O <=> L-Ornithine + Urea (R00551, EC 3.5.3.1). Catalysed by arginase: MONBRDRAFT_37086.
(2) L-Ornithine <=> Putrescine. L-Ornithine <=> Putrescine + CO2 (R00670, EC 4.1.1.17). Catalysed by ornithine decarboxylase: MONBRDRAFT_28648, MONBRDRAFT_32398.

## Reaction sequence 33
(1) L-Serine + L-Homocysteine <=> L-Cystathionine. L-Serine + L-Homocysteine <=> L-Cystathionine + H2O (R01290, EC 4.2.1.22). Catalysed by cystathionine beta-synthase: MONBRDRAFT_14886.
(2) L-Cystathionine <=> L-Cysteine. L-Cystathionine + H2O <=> L-Cysteine + Ammonia + 2-Oxobutanoate (R01001, EC 4.4.1.1). Catalysed by cystathionine gamma-lyase: MONBRDRAFT_12618.

## Reaction sequence 34
(1) L-Glutamate <=> gamma-L-Glutamyl-L-cysteine. ATP + L-Glutamate + L-Cysteine <=> ADP + Orthophosphate + gamma-L-Glutamyl-L-cysteine (R00894, EC 6.3.2.2). Catalysed by glutamate---cysteine ligase catalytic subunit: MONBRDRAFT_33252; glutamate---cysteine ligase regulatory subunit: MONBRDRAFT_25929.
(2) gamma-L-Glutamyl-L-cysteine <=> Glutathione. ATP + gamma-L-Glutamyl-L-cysteine + Glycine <=> ADP + Orthophosphate + Glutathione (R00497, EC 6.3.2.3). Catalysed by glutathione synthase: MONBRDRAFT_16669.

## Reaction sequence 35
(1) Sphingosine <=> Sphingosine 1-phosphate. Sphingosine + ATP <=> Sphingosine 1-phosphate + ADP (R01926, EC 2.7.1.91). Catalysed by sphingosine kinase: MONBRDRAFT_33671.
(2) Sphingosine 1-phosphate <=> Ethanolamine phosphate. Sphingosine 1-phosphate <=> Ethanolamine phosphate + Hexadecenal (R06516, EC 4.1.2.27). Catalysed by sphinganine-1-phosphate aldolase: MONBRDRAFT_14889, MONBRDRAFT_32346.

## Reaction sequence 36
(1) Starch <=> D-Glucose 1-phosphate. Starch + Orthophosphate <=> Amylose + D-Glucose 1-phosphate (R02111, EC 2.4.1.1). Catalysed by glycogen phosphorylase: MONBRDRAFT_21041, MONBRDRAFT_32269; glycogen debranching enzyme: MONBRDRAFT_27381.
(2) D-Glucose 1-phosphate <=> D-Glucose 6-phosphate (R08639, EC 5.4.2.2). Catalysed by phosphoglucomutase: MONBRDRAFT_34982, MONBRDRAFT_36937.

## Reaction sequence 37
(1) GDP-mannose <=> GDP-4-dehydro-6-deoxy-D-mannose. GDP-mannose <=> GDP-4-dehydro-6-deoxy-D-mannose + H2O (R00888, EC 4.2.1.47). Catalysed by GDPmannose 4,6-dehydratase: MONBRDRAFT_8488.
(2) GDP-4-dehydro-6-deoxy-D-mannose <=> GDP-L-fucose. GDP-L-fucose + NADP+ <=> GDP-4-dehydro-6-deoxy-D-mannose + NADPH + H+ (R05692, EC 1.1.1.271). Catalysed by GDP-L-fucose synthase: MONBRDRAFT_34882.

## Reaction sequence 38
(1) UDP-glucose <=> UDP-glucuronate. UDP-glucose + H2O + 2 NAD+ <=> UDP-glucuronate + 2 NADH + 2 H+ (R00286, EC 1.1.1.22). Catalysed by UDPglucose 6-dehydrogenase: MONBRDRAFT_34909.
(2) UDP-glucuronate <=> UDP-D-galacturonate (R01385, EC 5.1.3.6). Catalysed by UDP-glucuronate 4-epimerase: MONBRDRAFT_34293.

## Reaction sequence 39
(1) L-Fucose <=> L-Fucose 1-phosphate. ATP + L-Fucose <=> ADP + L-Fucose 1-phosphate (R03161, EC 2.7.1.52). Catalysed by fucokinase: MONBRDRAFT_15021.
(2) L-Fucose 1-phosphate <=> GDP-L-fucose. GTP + L-Fucose 1-phosphate <=> Diphosphate + GDP-L-fucose (R01951, EC 2.7.7.30). Catalysed by fucose-1-phosphate guanylyltransferase: MONBRDRAFT_29613.

## Reaction sequence 40 (genes listed for only part of it)
(1) Acetyl-CoA + Oxaloacetate <=> Citrate. Reaction R00351. No gene is listed for this step.
(2) Citrate <=> Isocitrate. Citrate <=> cis-Aconitate + H2O (R01325, EC 4.2.1.3). Catalysed by aconitate hydratase: MONBRDRAFT_25953, MONBRDRAFT_37734. Then: Isocitrate <=> cis-Aconitate + H2O (R01900, EC 4.2.1.3). Catalysed by aconitate hydratase: MONBRDRAFT_25953, MONBRDRAFT_37734. Alternatively: Citrate <=> Isocitrate (R01324, EC 4.2.1.3). Catalysed by aconitate hydratase: MONBRDRAFT_25953, MONBRDRAFT_37734.
(3) Isocitrate <=> 2-Oxoglutarate. Isocitrate + NADP+ <=> Oxalosuccinate + NADPH + H+ (R01899, EC 1.1.1.42). Catalysed by isocitrate dehydrogenase: MONBRDRAFT_31232. Then: Oxalosuccinate <=> 2-Oxoglutarate + CO2 (R00268, EC 1.1.1.42). Catalysed by isocitrate dehydrogenase: MONBRDRAFT_31232. Alternatively: Isocitrate + NADP+ <=> 2-Oxoglutarate + CO2 + NADPH + H+ (R00267, EC 1.1.1.42). Catalysed by isocitrate dehydrogenase: MONBRDRAFT_31232. Alternatively: Isocitrate + NAD+ <=> 2-Oxoglutarate + CO2 + NADH + H+ (R00709, EC 1.1.1.41). Catalysed by isocitrate dehydrogenase (NAD+): MONBRDRAFT_19354, MONBRDRAFT_37916, MONBRDRAFT_6048.
(4) 2-Oxoglutarate + Enzyme N6-(lipoyl)lysine => [Dihydrolipoyllysine-residue succinyltransferase] S-succinyldihydrolipoyllysine. Reaction R00621 (MONBRDRAFT_39301), as in step 1 of reaction sequence 11. Then: Reaction R03316 (MONBRDRAFT_39301), as in step 1 of reaction sequence 11. Alternatively: Reaction R01700 (MONBRDRAFT_39301), as in step 1 of reaction sequence 11.
(5) [Dihydrolipoyllysine-residue succinyltransferase] S-succinyldihydrolipoyllysine => Succinyl-CoA + Enzyme N6-(dihydrolipoyl)lysine. Reaction R02570 (MONBRDRAFT_21129), as in step 2 of reaction sequence 11.
(6) Enzyme N6-(dihydrolipoyl)lysine <=> Enzyme N6-(lipoyl)lysine. Reaction R07618 (MONBRDRAFT_38992), as in step 4 of reaction sequence 5.
(7) Succinyl-CoA <=> Succinate. Reaction R00432 (MONBRDRAFT_16401, MONBRDRAFT_20070, MONBRDRAFT_21309), as in step 4 of reaction sequence 11. Alternatively: Reaction R00727 (MONBRDRAFT_16401, MONBRDRAFT_20070, MONBRDRAFT_21309), as in step 4 of reaction sequence 11.
(8) Succinate <=> Fumarate. Reaction R02164 (MONBRDRAFT_33571, MONBRDRAFT_33413, MONBRDRAFT_36951, MONBRDRAFT_32293), as in step 5 of reaction sequence 11.
(9) Fumarate <=> (S)-Malate. Reaction R01082 (MONBRDRAFT_37063, MONBRDRAFT_9875), as in step 6 of reaction sequence 11.
(10) (S)-Malate <=> Oxaloacetate. Reaction R00342 (MONBRDRAFT_15806, MONBRDRAFT_39154, MONBRDRAFT_38523), as in step 7 of reaction sequence 11.

## Reaction sequence 41 (genes listed for only part of it)
(1) beta-D-Glucose 6-phosphate <=> D-Glucono-1,5-lactone 6-phosphate. Reaction R02736 (MONBRDRAFT_32291), as in step 1 of reaction sequence 16. Alternatively: Reaction R10907 (MONBRDRAFT_32291), as in step 1 of reaction sequence 16.
(2) D-Glucono-1,5-lactone 6-phosphate <=> 6-Phospho-D-gluconate. Reaction R02035 (MONBRDRAFT_36917), as in step 2 of reaction sequence 16.
(3) 6-Phospho-D-gluconate <=> D-Ribulose 5-phosphate. Reaction R01528 (MONBRDRAFT_20098), as in step 3 of reaction sequence 16. Alternatively: Reaction R10221 (MONBRDRAFT_20098), as in step 3 of reaction sequence 16.
(4) D-Ribulose 5-phosphate <=> D-Xylulose 5-phosphate. Reaction R01529. No gene is listed for this step.
(5) From the product of step 3: D-Ribulose 5-phosphate <=> D-Ribose 5-phosphate. D-Ribose 5-phosphate <=> D-Ribulose 5-phosphate (R01056, EC 5.3.1.6). Catalysed by ribose 5-phosphate isomerase A: MONBRDRAFT_37908.
(6) D-Ribose 5-phosphate + D-Xylulose 5-phosphate <=> Sedoheptulose 7-phosphate + D-Glyceraldehyde 3-phosphate. Sedoheptulose 7-phosphate + D-Glyceraldehyde 3-phosphate <=> D-Ribose 5-phosphate + D-Xylulose 5-phosphate (R01641, EC 2.2.1.1). Catalysed by transketolase: MONBRDRAFT_20362.
(7) Sedoheptulose 7-phosphate + D-Glyceraldehyde 3-phosphate <=> D-Erythrose 4-phosphate + D-Fructose 6-phosphate (R08575, EC 2.2.1.2). Catalysed by transaldolase: MONBRDRAFT_30658.
(8) D-Erythrose 4-phosphate + D-Xylulose 5-phosphate <=> D-Fructose 6-phosphate + D-Glyceraldehyde 3-phosphate. D-Fructose 6-phosphate + D-Glyceraldehyde 3-phosphate <=> D-Erythrose 4-phosphate + D-Xylulose 5-phosphate (R01067, EC 2.2.1.1). Catalysed by transketolase: MONBRDRAFT_20362.
(9) D-Fructose 6-phosphate <=> alpha-D-Glucose 6-phosphate. Reaction R13199 (MONBRDRAFT_34352), as in step 2 of reaction sequence 4.
(10) alpha-D-Glucose 6-phosphate <=> beta-D-Glucose 6-phosphate (R02739, EC 5.1.3.15, 5.3.1.9). Catalysed by glucose-6-phosphate 1-epimerase: MONBRDRAFT_16468, MONBRDRAFT_18889; glucose-6-phosphate isomerase: MONBRDRAFT_34352.

## Reaction sequence 42
(1) L-Lysine <=> N6-(L-1,3-Dicarboxypropyl)-L-lysine. N6-(L-1,3-Dicarboxypropyl)-L-lysine + NADP+ + H2O <=> L-Lysine + 2-Oxoglutarate + NADPH + H+ (R00716, EC 1.5.1.8). Catalysed by alpha-aminoadipic semialdehyde synthase: MONBRDRAFT_16322.
(2) N6-(L-1,3-Dicarboxypropyl)-L-lysine <=> L-2-Aminoadipate 6-semialdehyde. N6-(L-1,3-Dicarboxypropyl)-L-lysine + NAD+ + H2O <=> L-Glutamate + L-2-Aminoadipate 6-semialdehyde + NADH + H+ (R02313, EC 1.5.1.9). Catalysed by alpha-aminoadipic semialdehyde synthase: MONBRDRAFT_16322.
(3) L-2-Aminoadipate 6-semialdehyde <=> L-2-Aminoadipate. L-2-Aminoadipate 6-semialdehyde + NAD+ + H2O <=> L-2-Aminoadipate + NADH + H+ (R03102, EC 1.2.1.31). Catalysed by aldehyde dehydrogenase family 7 member A1: MONBRDRAFT_37970. Alternatively: L-2-Aminoadipate 6-semialdehyde + NADP+ + H2O <=> L-2-Aminoadipate + NADPH + H+ (R03103, EC 1.2.1.31). Catalysed by aldehyde dehydrogenase family 7 member A1: MONBRDRAFT_37970.

This pathway is Metabolic pathways - Monosiga brevicollis.
KEGG pathway mbr01100
